One subsystem of blankName (saracardoso/Metabolic_Models), a genome-scale metabolic model of Homo sapiens: 8 reactions and 3 genes.

- (3S)-citramalyl-CoA => H2O + itaconyl-CoA in the mitochondria. MAR08664 (EC 4.2.1.56), no gene assigned. Closed in the default model.
- CoA + GTP + itaconate <=> GDP + itaconyl-CoA + Pi in the mitochondria. MAR08662 (EC 6.2.1.5), encoded by (SUCLG1 and SUCLG2) or (SUCLA2 and SUCLG1).
- ADP + itaconyl-CoA + Pi <=> ATP + CoA + itaconate in the mitochondria. MAR08663 (EC 6.2.1.5), encoded by (SUCLG1 and SUCLG2) or (SUCLA2 and SUCLG1).
- (3S)-citramalyl-CoA => H2O + mesaconyl-CoA in the mitochondria. MAR08665 (EC 4.2.1.56), no gene assigned. Closed in the default model.
- ADP + mesaconyl-CoA + Pi <=> ATP + CoA + mesaconate in the mitochondria. MAR08667 (EC 6.2.1.5), encoded by (SUCLG1 and SUCLG2) or (SUCLA2 and SUCLG1).
- CoA + GTP + mesaconate <=> GDP + mesaconyl-CoA + Pi in the mitochondria. MAR08668 (EC 6.2.1.5), encoded by (SUCLG1 and SUCLG2) or (SUCLA2 and SUCLG1).
- H2O + mesaconyl-CoA => acetyl-CoA + pyruvate in the mitochondria. MAR08669, no gene assigned. Closed in the default model.
- (3S)-citramalyl-CoA => acetyl-CoA + pyruvate in the mitochondria. MAR08666 (EC 4.1.3.25), no gene assigned. Closed in the default model.

Subsystem: C5-branched dibasic acid metabolism